Pathway: Biosynthesis of various siderophores - Bacillus sp. KH172YL63
KEGG pathway back00975
Organism: Bacillus sp. KH172YL63 (Prokaryotes > Bacteria > Bacilli > Bacillus)
The steps and any description are KEGG's general ones. This genome's genes are matched to them by orthology.
Only part of this genome's gene assignments is listed here.
Class: Metabolism > Biosynthesis of other secondary metabolites

[Reactions]
  2-[(L-Alanin-3-ylcarbamoyl)methyl]-2-hydroxybutanedioate => 2-[(2-Aminoethylcarbamoyl)methyl]-2-hydroxybutanedioate. 2-[(L-Alanin-3-ylcarbamoyl)methyl]-2-hydroxybutanedioate <=> 2-[(2-Aminoethylcarbamoyl)methyl]-2-hydroxybutanedioate + CO2 (R12309, EC 4.1.1.117). Catalysed by 2-[(L-alanin-3-ylcarbamoyl)methyl]-2-hydroxybutanedioate decarboxylase: sbnH (KH172YL63_18680).
